S1SBMLmodel (csiharath/Mitocore_Calpainopathy): Boundary Conditions - Misc
Organism: Homo sapiens
19 reactions.

1. r0899 Beta-alanine
   beta-Alanine [cytosol] → beta-Alanine [external] Closed in the default model.

2. FE2t iron (II) transport
   Fe2 [external] ⇌ Fe2 [cytosol]

3. H2Ot H2O transport via diffusion
   H2O [external] ⇌ H2O [cytosol]

4. Hct MitoCore Proton escape - cytosolic
   H [external] ⇌ H [cytosol]

5. Hmt MitoCore Proton escape - mitochondrial
   H [external] ⇌ H [mitochondrion]

6. SO3t MitoCore Sulfite
   Sulfite [external] ⇌ Sulfite [cytosol]

7. TSULt MitoCore Thiosulfate
   Thiosulfate [external] ⇌ Thiosulfate [cytosol]

8. r0940 hydrogen sulfide
   Hydrogen sulfide [cytosol] ⇌ Hydrogen sulfide [external]

9. CYANt Cyanide transport via diffusion (extracellular to cytosol)
   Cyanide ion [external] ⇌ Cyanide ion [cytosol]

10. TCYNTt Thiocyanate
   Thiocyanate [cytosol] ⇌ Thiocyanate [external]

11. r1423 Phosphate facilitated diffusion
   Orthophosphate [cytosol] ⇌ Orthophosphate [external]

12. FORt MitoCore Formate
   Formate [cytosol] → Formate [external]

13. FOLt MitoCore Folate
   Folate [external] → Folate [cytosol]

14. NADHt MitoCore NADH pool
   NADH [external] → NADH [cytosol] Closed in the default model.

15. NADt MitoCore NAD+ pool
   NAD [external] → NAD [cytosol] Closed in the default model.

16. NADHtm MitoCore NADH pool mitochondrial
   NADH [external] → NADH [mitochondrion] Closed in the default model.

17. NADtm MitoCore NAD+ pool mitochondrial
   NAD [external] → NAD [mitochondrion] Closed in the default model.

18. COt CO transporter via diffusion
   CO [cytosol] ⇌ CO [external]

19. NOt NO transport (diffusion)
   Nitric oxide [external] ⇌ Nitric oxide [cytosol]